# Chloroalkane and chloroalkene degradation - Stutzerimonas stutzeri 28a24
KEGG pathway pstt00625
Organism: Stutzerimonas stutzeri 28a24 (Prokaryotes > Bacteria > other Gammaproteobacteria > Stutzerimonas)
Projected from a reference pathway through KEGG orthologs, so not all of it need apply to this organism.
Only part of this genome's gene assignments is listed here.
Class: Metabolism > Xenobiotics biodegradation and metabolism

## Reactions
  Chloroacetic acid => Glycolate. Chloroacetic acid + H2O <=> Glycolate + Hydrochloric acid (R05287, EC 3.8.1.3). Catalysed by haloacetate dehalogenase: CH92_06685.
  trans-3-Chloro-2-propene-1-ol => trans-3-Chloroallyl aldehyde. trans-3-Chloro-2-propene-1-ol + NAD+ <=> trans-3-Chloroallyl aldehyde + NADH + H+ (R05233, EC 1.1.1.1). Catalysed by S-(hydroxymethyl)glutathione dehydrogenase / alcohol dehydrogenase: CH92_06480.
  cis-3-Chloro-2-propene-1-ol => cis-3-Chloroallyl aldehyde. cis-3-Chloro-2-propene-1-ol + NAD+ <=> cis-3-Chloroallyl aldehyde + NADH + H+ (R05234, EC 1.1.1.1). Catalysed by S-(hydroxymethyl)glutathione dehydrogenase / alcohol dehydrogenase: CH92_06480.
